Pathway: Histidine metabolism - Gordonia sp. PS3
KEGG pathway gop00340
Organism: Gordonia sp. PS3 (Prokaryotes > Bacteria > Actinomycetota > Gordonia)
Projected from a reference pathway through KEGG orthologs, so not all of it need apply to this organism.
Only part of this genome's gene assignments is listed here.
Class: Metabolism > Amino acid metabolism

[Histidine biosynthesis, PRPP => histidine (module M00026, complete in this genome)]
1. 5-Phospho-alpha-D-ribose 1-diphosphate <=> 1-(5-Phospho-D-ribosyl)-ATP. 1-(5-Phospho-D-ribosyl)-ATP + Diphosphate <=> ATP + 5-Phospho-alpha-D-ribose 1-diphosphate (R01071, EC 2.4.2.17). Catalysed by ATP phosphoribosyltransferase: hisG (ACE11G_08800).
2. 1-(5-Phospho-D-ribosyl)-ATP => Phosphoribosyl-AMP. 1-(5-Phospho-D-ribosyl)-ATP + H2O <=> Phosphoribosyl-AMP + Diphosphate (R04035, EC 3.6.1.31). Catalysed by phosphoribosyl-ATP pyrophosphohydrolase: ACE11G_08805.
3. Phosphoribosyl-AMP => 5-(5-Phospho-D-ribosylaminoformimino)-1-(5-phosphoribosyl)-imidazole-4-carboxamide. Phosphoribosyl-AMP + H2O <=> 5-(5-Phospho-D-ribosylaminoformimino)-1-(5-phosphoribosyl)-imidazole-4-carboxamide (R04037, EC 3.5.4.19). Catalysed by phosphoribosyl-AMP cyclohydrolase: hisI (ACE11G_07315).
4. 5-(5-Phospho-D-ribosylaminoformimino)-1-(5-phosphoribosyl)-imidazole-4-carboxamide <=> N-(5'-Phospho-D-1'-ribulosylformimino)-5-amino-1-(5''-phospho-D-ribosyl)-4-imidazolecarboxamide (R04640, EC 5.3.1.16). Catalysed by phosphoribosyl isomerase A: priA (ACE11G_07300).
5. N-(5'-Phospho-D-1'-ribulosylformimino)-5-amino-1-(5''-phospho-D-ribosyl)-4-imidazolecarboxamide => D-erythro-1-(Imidazol-4-yl)glycerol 3-phosphate. N-(5'-Phospho-D-1'-ribulosylformimino)-5-amino-1-(5''-phospho-D-ribosyl)-4-imidazolecarboxamide + L-Glutamine <=> D-erythro-1-(Imidazol-4-yl)glycerol 3-phosphate + 1-(5'-Phosphoribosyl)-5-amino-4-imidazolecarboxamide + L-Glutamate (R04558, EC 4.3.2.10). Catalysed by imidazole glycerol-phosphate synthase subunit HisF: hisF (ACE11G_07310); imidazole glycerol-phosphate synthase subunit HisH: hisH (ACE11G_07290).
6. D-erythro-1-(Imidazol-4-yl)glycerol 3-phosphate => 3-(Imidazol-4-yl)-2-oxopropyl phosphate. D-erythro-1-(Imidazol-4-yl)glycerol 3-phosphate <=> 3-(Imidazol-4-yl)-2-oxopropyl phosphate + H2O (R03457, EC 4.2.1.19). Catalysed by imidazoleglycerol-phosphate dehydratase: hisB (ACE11G_07285).
7. 3-(Imidazol-4-yl)-2-oxopropyl phosphate <=> L-Histidinol phosphate. L-Histidinol phosphate + 2-Oxoglutarate <=> 3-(Imidazol-4-yl)-2-oxopropyl phosphate + L-Glutamate (R03243, EC 2.6.1.9). Catalysed by histidinol-phosphate aminotransferase: cobC (ACE11G_06585), ACE11G_07280, hisC (ACE11G_16465).
8. L-Histidinol phosphate => L-Histidinol. L-Histidinol phosphate + H2O <=> L-Histidinol + Orthophosphate (R03013, EC 3.1.3.15). Catalysed by histidinol-phosphatase: hisN (ACE11G_04520).
9. L-Histidinol => L-Histidinal. L-Histidinol + NAD+ <=> L-Histidinal + NADH + H+ (R03012, EC 1.1.1.23). Catalysed by histidinol dehydrogenase: hisD (ACE11G_07275).
10. L-Histidinal => L-Histidine. L-Histidinal + H2O + NAD+ <=> L-Histidine + NADH + H+ (R01163, EC 1.1.1.23). Catalysed by histidinol dehydrogenase: hisD.

[Further reactions]
- Urocanate => 4-Imidazolone-5-propanoate. 4-Imidazolone-5-propanoate <=> Urocanate + H2O (R02914, EC 4.2.1.49). Catalysed by urocanate hydratase: hutU (ACE11G_15985).
- 4-Imidazolone-5-propanoate => N-Formimino-L-glutamate. 4-Imidazolone-5-propanoate + H2O <=> N-Formimino-L-glutamate (R02288, EC 3.5.2.7). Catalysed by imidazolonepropionase: hutI (ACE11G_15990).
- S-(Hercyn-2-yl)-L-cysteine S-oxide => Ergothioneine. S-(Hercyn-2-yl)-L-cysteine S-oxide + Reduced acceptor <=> Ergothioneine + Pyruvate + Ammonia + Acceptor (R11023, EC 4.4.1.36). Catalysed by hercynylcysteine S-oxide lyase: ACE11G_00115.
- Imidazole-4-acetaldehyde => Imidazole-4-acetate. Imidazole-4-acetaldehyde + NAD+ + H2O <=> Imidazole-4-acetate + NADH + H+ (R04065, EC 1.2.1.3). Catalysed by aldehyde dehydrogenase (NAD+): ACE11G_14665, ACE11G_15430.
- Methylimidazole acetaldehyde => Methylimidazoleacetic acid. Methylimidazole acetaldehyde + NAD+ + H2O <=> Methylimidazoleacetic acid + NADH + H+ (R04996, EC 1.2.1.5). Catalysed by aldehyde dehydrogenase (NAD(P)+): ACE11G_03520.

[Modules complete in this genome]
- Histidine biosynthesis, PRPP => histidine (M00026)
